Pathway: Homologous recombination - Leptospirillum ferriphilum YSK
KEGG pathway lfp03440
Organism: Leptospirillum ferriphilum YSK (Prokaryotes > Bacteria > Nitrospirota > Leptospirillum)
Derived from the reference map by orthology, which does not show that the pathway is active here.
Class: Genetic Information Processing > Replication and repair

Genes:
  Y981_05675: single-stranded DNA-specific exonuclease [K07462; EC 3.1.-.-]
  Y981_08110: single-stranded DNA-binding protein [K03111]
  Y981_04675: hypothetical protein [K03584]
  Y981_01005: recombinase RecR [K06187]
  Y981_05145: recombinase RecA [K03553]
  Y981_01760: hypothetical protein [K03550]
  Y981_01755: ATP-dependent DNA helicase RuvB [K03551; EC 5.6.2.4]
  Y981_01765: crossover junction endodeoxyribonuclease [K01159; EC 3.1.21.10]
  Y981_04940: ATP-dependent DNA helicase RecG [K03655; EC 5.6.2.4]
  Y981_10330: hypothetical protein [K03582; EC 3.1.11.5]
  Y981_10335: hypothetical protein [K03583; EC 3.1.11.5]
  Y981_10325: hypothetical protein [K03581; EC 3.1.11.5]
  dnaE (Y981_06650): DNA polymerase III subunit alpha [K02337; EC 2.7.7.7]
  Y981_00010: DNA polymerase III subunit beta [K02338; EC 2.7.7.7]
  Y981_01015: DNA polymerase III subunit gamma/tau [K02343; EC 2.7.7.7]
  Y981_10715: hypothetical protein [K02341; EC 2.7.7.7]
  Y981_12810: hypothetical protein [K02342; EC 2.7.7.7]
  Y981_12150: hypothetical protein [K04066; EC 5.6.2.4]
